cholesterol degradation to androstenedione II (cholesterol dehydrogenase) in an organism or community that the file does not name
Subsystem of Rpom_02 (C-CoMP-STC/rpom-fba), a genome-scale metabolic model of an organism or community that the file does not name. It holds 6 reactions.
The model file names no subsystems; reactions are grouped by the subsystem or pathway that their identifiers have in BiGG, VMH, KEGG or MetaCyc, so a group may be only a fragment of its pathway.

- cholesterol + NAD+ <-> cholest-5-en-3-one + NADH + H+ in the cytosol. cholesterol dehydrogenase (EC 1.1.1.145), no gene assigned.
- (25S)-3-oxocholest-4-en-26-oyl-CoA <-> (25R)-3-oxocholest-4-en-26-oyl-CoA in the cytosol. RXN-17645 (EC 5.1.99.4), no gene assigned.
- cholest-4-en-3-one + NADH + oxygen + H+ -> (25R)-26-hydroxycholest-4-en-3-one + NAD+ + H2O in the cytosol. RXN-17646, no gene assigned.
- (25R)-26-hydroxycholest-4-en-3-one + NADH + oxygen + H+ -> (25R)-26-oxocholest-4-en-3-one + NAD+ + 2 H2O in the cytosol. RXN-17647, no gene assigned.
- (25R)-26-oxocholest-4-en-3-one + NADPH + oxygen -> (25R)-3-oxocholest-4-en-26-oate + NADP+ + H2O in the cytosol. RXN-17648, no gene assigned.
- ATP + CoA + (25R)-3-oxocholest-4-en-26-oate -> AMP + (25R)-3-oxocholest-4-en-26-oyl-CoA + diphosphate in the cytosol. RXN-17650 (EC 6.2.1.42), no gene assigned.